iCN718 strain model 470.2026: Glycine, serine and threonine metabolism
Organism: Acinetobacter baumannii strain 470.2026
20 reactions and 33 genes.

- L-Aspartate + ATP C10H12N5O13P3 → 4-Phospho-L-aspartate + ADP C10H12N5O10P2 in the cytosol. Aspartate kinase (EC 2.7.2.4), encoded by ABAYE2596.
- 4-Phospho-L-aspartate + H+ + Nicotinamide adenine dinucleotide phosphate - reduced → L-Aspartate 4-semialdehyde + Nicotinamide adenine dinucleotide phosphate + Phosphate in the cytosol. Aspartate-semialdehyde dehydrogenase (EC 1.2.1.11), encoded by ABAYE3348.
- ATP C10H12N5O13P3 + L-Homoserine → ADP C10H12N5O10P2 + H+ + O-Phospho-L-homoserine in the cytosol. Homoserine kinase (EC 2.7.1.39), encoded by ABAYE0244.
- H2O + O-Phospho-L-homoserine → Phosphate + L-Threonine in the cytosol. Threonine synthase (EC 4.2.3.1), encoded by ABAYE3531.
- L-Threonine → 2-Oxobutanoate + Ammonium in the cytosol. L-threonine deaminase (EC 4.3.1.19), encoded by ABAYE0691 or ABAYE1083 or ABAYE1649.
- ATP C10H12N5O13P3 + L-Threonine + TRNA(Thr) → AMP C10H12N5O7P + Diphosphate + L-Threonyl-tRNA(Thr) in the cytosol. Threonyl-tRNA synthetase (EC 6.1.1.3), encoded by ABAYE3169.
- 3-Phospho-D-glycerate + Nicotinamide adenine dinucleotide → 3-Phosphohydroxypyruvate + H+ + Nicotinamide adenine dinucleotide - reduced in the cytosol. Phosphoglycerate dehydrogenase (EC 1.1.1.95), encoded by ABAYE0332.
- 3-Phosphohydroxypyruvate + L-Glutamate → 2-Oxoglutarate + O-Phospho-L-serine in the cytosol. Phosphoserine transaminase (EC 2.6.1.52), encoded by ABAYE0877.
- L-2,4-Diaminobutanoate + 2-Oxoglutarate + 2 H+ → L-Aspartate 4-semialdehyde + L-Glutamate in the cytosol. DABAAT (EC 2.6.1.76), encoded by ABAYE1026.
- H2O + O-Phospho-L-serine → Phosphate + L-Serine in the cytosol. Phosphoserine phosphatase (L-serine) (EC 3.1.3.3), encoded by ABAYE0098.
- L-Serine ⇌ Ammonium + Pyruvate in the cytosol. L-serine deaminase (EC 4.3.1.15, 4.3.1.17, 4.3.1.19), encoded by ABAYE2377 or (ABAYE0691 or ABAYE1083 or ABAYE1649).
- D-Serine ⇌ Ammonium + Pyruvate in the cytosol. D-serine deaminase (EC 4.3.1.18), encoded by ABAYE2819.
- ATP C10H12N5O13P3 + L-Serine + TRNA(Ser) → AMP C10H12N5O7P + Diphosphate + L-Seryl-tRNA(Ser) in the cytosol. Seryl-tRNA synthetase (EC 6.1.1.11), encoded by ABAYE0757.
- L-Serine + 5,6,7,8-Tetrahydrofolate ⇌ Glycine + H2O + 5,10-Methylenetetrahydrofolate in the cytosol. Glycine hydroxymethyltransferase, reversible (EC 2.1.2.1), encoded by ABAYE2577 or ABAYE2646.
- ATP C10H12N5O13P3 + Glycine + TRNA(Gly) → AMP C10H12N5O7P + Glycyl-tRNA(Gly) + Diphosphate in the cytosol. Glycyl-tRNA synthetase (EC 6.1.1.14), encoded by ABAYE0367 and ABAYE0368.
- Dihydrolipoyl carrier protein LarG + Nicotinamide adenine dinucleotide → H+ + Lipoyl carrier protein LarG + Nicotinamide adenine dinucleotide - reduced in the cytosol. Dihydrolipoamide dehydrogenase, encoded by ABAYE0505 or ABAYE0782 or ABAYE1945.
- Betaine aldehyde + H2O + Nicotinamide adenine dinucleotide → Glycine betaine + 2 H+ + Nicotinamide adenine dinucleotide - reduced in the cytosol. Betaine-aldehyde dehydrogenase (EC 1.2.1.8), encoded by ABAYE2867.
- Betaine aldehyde + Flavin adenine dinucleotide oxidized + H2O → Flavin adenine dinucleotide reduced + Glycine betaine + 2 H+ in the cytosol. BEF, encoded by ABAYE2868.
- Aminoacetone + O2 ⇌ Hydrogen peroxide + Methylglyoxal + Ammonia in the cytosol. CAOPT, encoded by tynA.
- H+ + Methylglyoxal + Nicotinamide adenine dinucleotide phosphate - reduced → Acetol cytosol + Nicotinamide adenine dinucleotide phosphate in the cytosol. Aldose reductase (methylglyoxal) (EC 1.1.1, 1.1.1.-), encoded by ABAYE0043 or ABAYE0109 or ABAYE0479 or ABAYE1356 or ABAYE2589 or ABAYE2845 or ABAYE3187 or ABAYE3378.